Vitamin B6 metabolism in Escherichia coli DEC14B
Subsystem of AGORA2 Escherichia coli DEC14B, a genome-scale metabolic model of Escherichia coli DEC14B, version 2.01. It holds 14 reactions and 18 genes.

- D-Erythrose 4-phosphate + H2O + NAD+ ⇌ 4-Phospho-D-erythronate + 2 H+ + NADH in the cytosol. Erythrose 4-phosphate dehydrogenase (EC 1.2.1.72), encoded by 868202.3.1906.peg.
- 4-Phospho-D-erythronate + NAD+ ⇌ H+ + NADH + 2-Oxo-3-hydroxy-4-phosphobutanoate in the cytosol. Erythronate 4-phosphate (4per) dehydrogenase (EC 1.1.1.290), encoded by 868202.3.2898_3.peg.
- L-glutamate + 2-Oxo-3-hydroxy-4-phosphobutanoate ⇌ 2-Oxoglutarate + O-Phospho-4-hydroxy-L-threonine in the cytosol. O-Phospho-4-hydroxy-L-threonine:2-oxoglutarate aminotransferase (EC 2.6.1.52), encoded by 868202.3.1352.peg.
- H2O + O-Phospho-4-hydroxy-L-threonine → 4-Hydroxy-L-threonine + phosphate in the cytosol. 4-Hydroxy-L-threonine synthase (EC 4.2.3.1), encoded by BE76_RS00025 or WP_000781063.1.
- NAD+ + O-Phospho-4-hydroxy-L-threonine ⇌ 2-Amino-3-oxo-4-phosphonooxybutyrate + H+ + NADH in the cytosol. NAD-dependent threonine 4-phosphate dehydrogenase (EC 1.1.1.262), encoded by 868202.3.210_6.peg.
- 2-Amino-3-oxo-4-phosphonooxybutyrate + H+ → 3-Amino-2-oxopropyl phosphate + CO2 in the cytosol. 4-hydroxythreonine-4-phosphate dehydrogenase (EC 1.1.1.262), encoded by BE76_RS22750 or WP_000241259.1.
- 3-Amino-2-oxopropyl phosphate + 1-deoxy-D-xylulose 5-phosphate → 2 H2O + H+ + Pyridoxine 5-phosphate + phosphate in the cytosol. pyridoxine 5-phosphate synthase (EC 2.6.99.2), encoded by 868202.3.3135.peg.
- O2 + Pyridoxine 5-phosphate → Hydrogen peroxide + Pyridoxal 5-phosphate in the cytosol. Pyridoxine 5-Phosphate Oxidase (EC 1.4.3.5), encoded by 868202.3.2149.peg.
- NAD+ + Pyridoxine 5-phosphate → H+ + NADH + Pyridoxal 5-phosphate in the cytosol. pyridoxine 5-phosphate oxidase (anaerboic (EC 1.4.3.5), no gene assigned.
- NAD+ + O-Phospho-4-hydroxy-L-threonine ⇌ 3-Amino-2-oxopropyl phosphate + CO2 + NADH in the cytosol. 4-(phosphonooxy)threonine:NAD oxidoreductase, encoded by BE76_RS22750 or WP_000241259.1.
- ATP + Pyridoxamine → ADP + H+ + Pyridoxamine 5-phosphate in the cytosol. Pyridoxamine Kinase (EC 2.7.1.35), encoded by (WP_000789751.1 or BE76_RS14220 or BE76_RS10480) or (WP_000241660.1 or BE76_RS00030).
- H2O + O2 + Pyridoxamine 5-phosphate → Hydrogen peroxide + Ammonium + Pyridoxal 5-phosphate in the cytosol. Pyridoxamine 5-Phosphate Oxidase (EC 1.4.3.5), encoded by BE76_RS14210.
- ATP + Pyridoxal → ADP + H+ + Pyridoxal 5-phosphate in the cytosol. Pyridoxal Kinase (EC 2.7.1.35), encoded by 868202.3.2147_11.peg or 868202.3.2983_11.peg.
- ATP + Pyridoxine → ADP + H+ + Pyridoxine 5-phosphate in the cytosol. Pyridoxine Kinase (EC 2.7.1.35), encoded by (WP_000789751.1 or BE76_RS10480 or BE76_RS14220) or (WP_000241660.1 or BE76_RS00030).